One subsystem of BPE_RA11 (Devlin-Moyer/macaw), a genome-scale metabolic model of an organism or community that the file does not name: 3 reactions and 2 genes.

- chorismate <-> prephenate in the system. chorismate mutase (EC 5.4.99.5), encoded by BP0946.
- prephenate + H+ <-> CO2 + 2-oxo-3-phenylpropanoate + H2O in the system. prephenate dehydratase (EC 4.2.1.51), encoded by BP0946.
- L-glutamate + 2-oxo-3-phenylpropanoate <-> 2-oxoglutarate + L-phenylalanine in the system. L-phenylalanine:2-oxoglutarate aminotransferase;glutamate:phenylpyruvate aminotransferase;phenylalanine transaminase;glutamate:phenylalanine aminotransferase;tyrosine/phenylalanine aminotransferase (EC 2.6.1.57), encoded by BP2858.

Subsystem: L-phenylalanine biosynthesis I